One subsystem of Path2Models BMID000000140923, a genome-scale metabolic model of Mycobacterium tuberculosis (strain ATCC 25177 / H37Ra): 1 reaction and 5 genes.
The model assigns no subsystems; reactions are grouped by the KEGG pathway of their KEGG reaction, so a group may be only a fragment of its pathway. Arrows are two-way because the pipeline did not curate directions.

reaction | equation | compartment | EC | gene rule | PMID
R05506 | CoA + 3-oxo-3-phenylpropionyl-CoA <-> acetyl-CoA(4-) + benzoyl-CoA | intracellular | 2.3.1.-, 2.3.1.16 | MRA_0117 or MRA_0140 or MRA_0236 or MRA_0524 or MRA_1262 | -

Genes: MRA_0117, MRA_0140, MRA_0236, MRA_0524, MRA_1262

Subsystem: Ethylbenzene degradation